Rhodosporidium toruloides-GEM_v1.3.0 (SysBioChalmers/MESBcourse): Biosynthesis of secondary metabolites (part 2 of 5)
Organism: Rhodotorula toruloides NP11
616 reactions and 240 genes.
The model file names no subsystems; reactions are grouped by the subsystem or pathway that their identifiers have in BiGG, VMH, KEGG or MetaCyc, so a group may be only a fragment of its pathway.

- 0.00647293 prot_M7X5K1 + H+ + isobutyraldehyde + NADH => isobutanol + NAD in the cytoplasm. aldehyde dehydrogenase (isobutyl alcohol, NAD) (EC 1.1.1.-, 1.1.1.1, 1.1.1.284), encoded by RHTO_03098. Included by getModelFromHomology
- 0.326626 prot_M7XJI6 + H+ + isobutyraldehyde + NADH => isobutanol + NAD in the cytoplasm. aldehyde dehydrogenase (isobutyl alcohol, NAD) (EC 1.1.1.-, 1.1.1.1, 1.1.1.284), encoded by RHTO_03559. Included by getModelFromHomology
- 0.0692247 prot_M7WTN9 + H+ + isobutyraldehyde + NADPH => isobutanol + NADP(+) in the cytoplasm. aldehyde dehydrogenase (isobutyl alcohol, NADP) (EC 1.1.1.2), encoded by RHTO_01922. Included by getModelFromHomology
- 0.0712008 prot_M7XCG4 + H+ + isobutyraldehyde + NADPH => isobutanol + NADP(+) in the cytoplasm. aldehyde dehydrogenase (isobutyl alcohol, NADP) (EC 1.1.1.2), encoded by RHTO_01930. Included by getModelFromHomology
- 0.0681224 prot_M7X080 + H+ + isobutyraldehyde + NADPH => isobutanol + NADP(+) in the cytoplasm. aldehyde dehydrogenase (isobutyl alcohol, NADP) (EC 1.1.1.2), encoded by RHTO_07249. Included by getModelFromHomology
- 0.0686973 prot_M7XS16 + H+ + isobutyraldehyde + NADPH => isobutanol + NADP(+) in the cytoplasm. aldehyde dehydrogenase (isobutyl alcohol, NADP) (EC 1.1.1.2), encoded by RHTO_07889. Included by getModelFromHomology
- 2.4748e-05 prot_M7WHB3 + chorismate => prephenate in the cytoplasm. chorismate mutase (EC 5.4.99.5), encoded by RHTO_03895. Included by getModelFromHomology
- 0.00337187 prot_M7XJB2 + H+ + prephenate => CO2 + H2O + keto-phenylpyruvate in the cytoplasm. prephenate dehydratase (EC 4.2.1.51), encoded by RHTO_03474. Included by getModelFromHomology
- 0.389566 prot_M7X749 + H2O + phosphoenolpyruvate => 2-phospho-D-glyceric acid in the cytoplasm. enolase (reversible) (EC 4.2.1.11), encoded by RHTO_00323. Included by getModelFromHomology
- 0.0577065 prot_M7X749 + 2-phospho-D-glyceric acid => H2O + phosphoenolpyruvate in the cytoplasm. enolase (EC 4.2.1.11), encoded by RHTO_00323. Included by getModelFromHomology
- 0.00489466 prot_M7WUI5 + ADP + H+ + phosphoenolpyruvate => ATP + pyruvate in the cytoplasm. pyruvate kinase (EC 2.7.1.40), encoded by RHTO_01610. Included by getModelFromHomology
- 0.00222222 prot_M7XL58 + 2-phospho-D-glyceric acid => 3-phosphonato-D-glycerate(3-) in the cytoplasm. phosphoglycerate mutase (reversible) (EC 5.4.2.11), encoded by RHTO_04793. Included by getModelFromHomology
- 3-phosphonato-D-glycerate(3-) + ATP => 1,3-bisphospho-D-glycerate + ADP in the cytoplasm. phosphoglycerate kinase (reversible) (EC 2.7.2.3), encoded by RHTO0S_30e00254g. Included by getModelFromHomology
- 0.00211814 prot_M7XRQ3 + 1,3-bisphospho-D-glycerate => 2,3-bisphospho-D-glyceric acid + H+ in the cytoplasm. diphosphoglyceromutase (EC 5.4.2.11), encoded by RHTO_07773. Included by getModelFromHomology
- 0.00211814 prot_M7XRQ3 + 2,3-bisphospho-D-glyceric acid + H+ => 1,3-bisphospho-D-glycerate in the cytoplasm. diphosphoglyceromutase (reversible) (EC 5.4.2.11), encoded by RHTO_07773. Included by getModelFromHomology
- 1,3-bisphospho-D-glycerate + H+ + NADH => glyceraldehyde 3-phosphate + NAD + phosphate in the cytoplasm. glyceraldehyde-3-phosphate dehydrogenase (reversible) (EC 1.2.1.12), encoded by RHTO0S_19e00408g. Included by getModelFromHomology
- glyceraldehyde 3-phosphate + NAD + phosphate => 1,3-bisphospho-D-glycerate + H+ + NADH in the cytoplasm. glyceraldehyde-3-phosphate dehydrogenase (EC 1.2.1.12), encoded by RHTO0S_19e00408g. Included by getModelFromHomology
- 0.145399 prot_M7WNF8 + 1,3-bisphospho-D-glycerate + H+ + NADH => glyceraldehyde 3-phosphate + NAD + phosphate in the cytoplasm. glyceraldehyde-3-phosphate dehydrogenase (reversible) (EC 1.2.1.12), encoded by RHTO_01292. Included by getModelFromHomology
- 0.0242113 prot_M7WNF8 + glyceraldehyde 3-phosphate + NAD + phosphate => 1,3-bisphospho-D-glycerate + H+ + NADH in the cytoplasm. glyceraldehyde-3-phosphate dehydrogenase (EC 1.2.1.12), encoded by RHTO_01292. Included by getModelFromHomology
- 0.138255 prot_M7WI96 + 1,3-bisphospho-D-glycerate + H+ + NADH => glyceraldehyde 3-phosphate + NAD + phosphate in the cytoplasm. glyceraldehyde-3-phosphate dehydrogenase (reversible) (EC 1.2.1.12), encoded by RHTO_03746. Included by getModelFromHomology
- 0.0230216 prot_M7WI96 + glyceraldehyde 3-phosphate + NAD + phosphate => 1,3-bisphospho-D-glycerate + H+ + NADH in the cytoplasm. glyceraldehyde-3-phosphate dehydrogenase (EC 1.2.1.12), encoded by RHTO_03746. Included by getModelFromHomology
- 1,3-bisphospho-D-glycerate + ADP => 3-phosphonato-D-glycerate(3-) + ATP in the cytoplasm. phosphoglycerate kinase (EC 2.7.2.3), encoded by RHTO0S_30e00254g. Included by getModelFromHomology
- 0.0136287 prot_M7X689 + 3-phosphonato-D-glycerate(3-) + ATP => 1,3-bisphospho-D-glycerate + ADP in the cytoplasm. phosphoglycerate kinase (reversible) (EC 2.7.2.3), encoded by RHTO_00033. Included by getModelFromHomology
- 0.00474132 prot_M7X689 + 1,3-bisphospho-D-glycerate + ADP => 3-phosphonato-D-glycerate(3-) + ATP in the cytoplasm. phosphoglycerate kinase (EC 2.7.2.3), encoded by RHTO_00033. Included by getModelFromHomology
- 0.00222222 prot_M7XL58 + 3-phosphonato-D-glycerate(3-) => 2-phospho-D-glyceric acid in the cytoplasm. phosphoglycerate mutase (EC 5.4.2.11), encoded by RHTO_04793. Included by getModelFromHomology
- 0.00344714 prot_M7XSI3 + 2-phospho-D-glyceric acid => 3-phosphonato-D-glycerate(3-) in the cytoplasm. phosphoglycerate mutase (reversible) (EC 5.4.2.11), encoded by RHTO_07535. Included by getModelFromHomology
- 0.00344714 prot_M7XSI3 + 3-phosphonato-D-glycerate(3-) => 2-phospho-D-glyceric acid in the cytoplasm. phosphoglycerate mutase (EC 5.4.2.11), encoded by RHTO_07535. Included by getModelFromHomology
- 0.00211814 prot_M7XRQ3 + 2-phospho-D-glyceric acid => 3-phosphonato-D-glycerate(3-) in the cytoplasm. phosphoglycerate mutase (reversible) (EC 5.4.2.11), encoded by RHTO_07773. Included by getModelFromHomology
- 0.00211814 prot_M7XRQ3 + 3-phosphonato-D-glycerate(3-) => 2-phospho-D-glyceric acid in the cytoplasm. phosphoglycerate mutase (EC 5.4.2.11), encoded by RHTO_07773. Included by getModelFromHomology
- 0.765363 prot_M7X0R7 + glyceraldehyde 3-phosphate + sedoheptulose 7-phosphate => D-erythrose 4-phosphate + D-fructose 6-phosphate in the cytoplasm. transaldolase (EC 2.2.1.2), encoded by RHTO_06955. Included by getModelFromHomology
- 0.434486 prot_M7X0R7 + D-erythrose 4-phosphate + D-fructose 6-phosphate => glyceraldehyde 3-phosphate + sedoheptulose 7-phosphate in the cytoplasm. transaldolase (reversible) (EC 2.2.1.2), encoded by RHTO_06955. Included by getModelFromHomology
- 0.171102 prot_M7XNL9 + glyceraldehyde 3-phosphate + sedoheptulose 7-phosphate => D-xylulose 5-phosphate + ribose-5-phosphate in the cytoplasm. transketolase 1 (reversible) (EC 2.2.1.1), encoded by RHTO_03248. Included by getModelFromHomology
- 0.0054312 prot_M7XEA2 + D-xylulose 5-phosphate => D-ribulose 5-phosphate in the cytoplasm. ribulose 5-phosphate 3-epimerase (reversible) (EC 5.1.3.1), encoded by RHTO_05984. Included by getModelFromHomology
- 0.000994444 prot_M7XEA2 + D-ribulose 5-phosphate => D-xylulose 5-phosphate in the cytoplasm. ribulose 5-phosphate 3-epimerase (EC 5.1.3.1), encoded by RHTO_05984. Included by getModelFromHomology
- 0.171102 prot_M7XNL9 + D-xylulose 5-phosphate + ribose-5-phosphate => glyceraldehyde 3-phosphate + sedoheptulose 7-phosphate in the cytoplasm. transketolase 1 (EC 2.2.1.1), encoded by RHTO_03248. Included by getModelFromHomology
- 0.17074 prot_M7WY13 + glyceraldehyde 3-phosphate + sedoheptulose 7-phosphate => D-xylulose 5-phosphate + ribose-5-phosphate in the cytoplasm. transketolase 1 (reversible) (EC 2.2.1.1), encoded by RHTO_03251. Included by getModelFromHomology
- 0.17074 prot_M7WY13 + D-xylulose 5-phosphate + ribose-5-phosphate => glyceraldehyde 3-phosphate + sedoheptulose 7-phosphate in the cytoplasm. transketolase 1 (EC 2.2.1.1), encoded by RHTO_03251. Included by getModelFromHomology
- 0.171102 prot_M7XNL9 + D-fructose 6-phosphate + glyceraldehyde 3-phosphate => D-erythrose 4-phosphate + D-xylulose 5-phosphate in the cytoplasm. transketolase 2 (reversible) (EC 2.2.1.1), encoded by RHTO_03248. Included by getModelFromHomology
- 0.171102 prot_M7XNL9 + D-erythrose 4-phosphate + D-xylulose 5-phosphate => D-fructose 6-phosphate + glyceraldehyde 3-phosphate in the cytoplasm. transketolase 2 (EC 2.2.1.1), encoded by RHTO_03248. Included by getModelFromHomology
- 0.17074 prot_M7WY13 + D-fructose 6-phosphate + glyceraldehyde 3-phosphate => D-erythrose 4-phosphate + D-xylulose 5-phosphate in the cytoplasm. transketolase 2 (reversible) (EC 2.2.1.1), encoded by RHTO_03251. Included by getModelFromHomology
- 0.17074 prot_M7WY13 + D-erythrose 4-phosphate + D-xylulose 5-phosphate => D-fructose 6-phosphate + glyceraldehyde 3-phosphate in the cytoplasm. transketolase 2 (EC 2.2.1.1), encoded by RHTO_03251. Included by getModelFromHomology
- 5.07842e-06 prot_M7WME7 + glyceraldehyde 3-phosphate => dihydroxyacetone phosphate in the cytoplasm. triose-phosphate isomerase (reversible) (EC 5.3.1.1), encoded by RHTO_01329. Included by getModelFromHomology
- 0.00982674 prot_M7WME7 + dihydroxyacetone phosphate => glyceraldehyde 3-phosphate in the cytoplasm. triose-phosphate isomerase (EC 5.3.1.1), encoded by RHTO_01329. Included by getModelFromHomology
- 0.0728883 prot_M7X6S3 + ATP + sedoheptulose 7-phosphate => ADP + H+ + sedoheptulose 1,7-bisphosphate in the cytoplasm. phosphofructokinase (s7p) (EC 2.7.1.11), encoded by RHTO_00494. Included by getModelFromHomology
- 1.76012 prot_M7X3G0 + sedoheptulose 1,7-bisphosphate => phosphate + sedoheptulose 7-phosphate in the cytoplasm. sedoheptulose bisphosphatase (EC 3.1.3.37), encoded by RHTO_05036. Included by getModelFromHomology
- 17.4057 prot_M7XHB5 + ATP + ribose-5-phosphate => AMP + H+ + PRPP in the cytoplasm. phosphoribosylpyrophosphate synthetase (EC 2.7.6.1), encoded by RHTO_04328. Included by getModelFromHomology
- 3.35823 prot_M7WYE8 + ATP + PRPP => 5-phosphoribosyl-ATP + diphosphate in the cytoplasm. ATP phosphoribosyltransferase (EC 2.4.2.17), encoded by RHTO_07750. Included by getModelFromHomology
- 0.37331 prot_M7X6U2 + 5-phosphoribosyl-ATP + H2O => 1-(5-phosphoribosyl)-5'-AMP + diphosphate + H+ in the cytoplasm. phosphoribosyl-ATP pyrophosphatase (EC 1.1.1.23, 3.5.4.19, 3.6.1.31), encoded by RHTO_00514. Included by getModelFromHomology
- 0.37331 prot_M7X6U2 + 1-(5-phosphoribosyl)-5'-AMP + H2O => 1-(5-phospho-D-ribosyl)-5-[(5-phospho-D-ribosylamino)methylideneamino]imidazole-4-carboxamide in the cytoplasm. phosphoribosyl-AMP cyclohydrolase (EC 1.1.1.23, 3.5.4.19, 3.6.1.31), encoded by RHTO_00514. Included by getModelFromHomology
- 0.246189 prot_M7Y0M2 + 1-(5-phospho-D-ribosyl)-5-[(5-phospho-D-ribosylamino)methylideneamino]imidazole-4-carboxamide => 5-[(5-phospho-1-deoxy-D-ribulos-1-ylamino)methylideneamino]-1-(5-phospho-D-ribosyl)imidazole-4-carboxamide in the cytoplasm. 1-(5-phosphoribosyl)-5-[(5-phosphoribosylamino)methylideneamino)imidazole-4-carboxamide isomerase (EC 5.3.1.16), encoded by RHTO_00551. Included by getModelFromHomology
- 0.0029591 prot_M7WYZ8 + 5-[(5-phospho-1-deoxy-D-ribulos-1-ylamino)methylideneamino]-1-(5-phospho-D-ribosyl)imidazole-4-carboxamide + L-glutamine => AICAR + D-erythro-1-(imidazol-4-yl)glycerol 3-phosphate + H+ + L-glutamate in the cytoplasm. Imidazole-glycerol-3-phosphate synthase (EC 2.4.2.-, 4.1.3.-), encoded by RHTO_00280. Included by getModelFromHomology
- 0.00628278 prot_M7WT15 + D-erythro-1-(imidazol-4-yl)glycerol 3-phosphate => 3-(imidazol-4-yl)-2-oxopropyl dihydrogen phosphate + H2O in the cytoplasm. imidazoleglycerol-phosphate dehydratase (EC 4.2.1.19), encoded by RHTO_02077. Included by getModelFromHomology
- 0.0916486 prot_M7WVP5 + guanine + PRPP => diphosphate + GMP in the cytoplasm. guanine phosphoribosyltransferase (EC 2.4.2.8), encoded by RHTO_04846. Included by getModelFromHomology
- 0.306963 prot_M7WVP5 + hypoxanthine + PRPP => diphosphate + IMP in the cytoplasm. hypoxanthine phosphoribosyltransferase (Hypoxanthine) (EC 2.4.2.8), encoded by RHTO_04846. Included by getModelFromHomology
- 0.00817588 prot_M7X4E5 + H2O + L-glutamine + PRPP => 5-phosphoribosylamine + diphosphate + L-glutamate in the cytoplasm. phosphoribosylpyrophosphate amidotransferase (EC 2.4.2.14), encoded by RHTO_02924. Included by getModelFromHomology
- 0.000193504 prot_M7WUP8 + ribose-5-phosphate => D-ribulose 5-phosphate in the cytoplasm. ribose-5-phosphate isomerase (reversible) (EC 5.3.1.6), encoded by RHTO_06311. Included by getModelFromHomology
- 0.00843051 prot_M7XGF4 + H2O + L-arginine => ornithine + urea in the cytoplasm. arginase (EC 3.5.3.1), encoded by RHTO_05160. Included by getModelFromHomology
- 0.00340425 prot_M7WUR1 + carbamoyl phosphate + ornithine => H+ + L-citrulline + phosphate in the cytoplasm. ornithine carbamoyltransferase (EC 2.1.3.3), encoded by RHTO_06326. Included by getModelFromHomology
- 0.78957 prot_M7WMY0 + ATP + L-aspartate + L-citrulline => (N(omega)-L-arginino)succinic acid + AMP + diphosphate + H+ in the cytoplasm. argininosuccinate synthase (EC 6.3.4.5), encoded by RHTO_05147. Included by getModelFromHomology
- 0.78957 prot_M7WMY0 + (N(omega)-L-arginino)succinic acid + AMP + diphosphate + H+ => ATP + L-aspartate + L-citrulline in the cytoplasm. argininosuccinate synthase (reversible) (EC 6.3.4.5), encoded by RHTO_05147. Included by getModelFromHomology
- 3.07104 prot_M7XXN8 + ATP + H2O + L-aspartate + L-glutamine => AMP + diphosphate + H+ + L-asparagine + L-glutamate in the cytoplasm. asparagine synthase (glutamine-hydrolysing) (EC 6.3.5.4), encoded by RHTO_02759. Included by getModelFromHomology
- 0.00199737 prot_M7WYU3 + H2O + L-asparagine => ammonium + L-aspartate in the cytoplasm. L-asparaginase (EC 3.5.1.1), encoded by RHTO_07901. Included by getModelFromHomology
- 0.0713991 prot_M7XFZ0 + ATP + L-aspartate => 4-phospho-L-aspartate + ADP in the cytoplasm. aspartate kinase (EC 2.7.2.4), encoded by RHTO_08097. Included by getModelFromHomology
- 0.0332239 prot_M7WT77 + 4-phospho-L-aspartate + H+ + NADPH => L-aspartate 4-semialdehyde + NADP(+) + phosphate in the cytoplasm. aspartate-semialdehyde dehydrogenase (EC 1.2.1.11), encoded by RHTO_06811. Included by getModelFromHomology
- 0.695871 prot_M7WL24 + H+ + L-aspartate 4-semialdehyde + NADH => L-homoserine + NAD in the cytoplasm. homoserine dehydrogenase (NADH) (EC 1.1.1.3), encoded by RHTO_05802. Included by getModelFromHomology
- 0.271582 prot_M7WKY2 + ATP + L-homoserine => ADP + H+ + O-phospho-L-homoserine in the cytoplasm. homoserine kinase (EC 2.7.1.39), encoded by RHTO_02013. Included by getModelFromHomology
- 0.00455814 prot_M7X896 + H2O + O-phospho-L-homoserine => L-threonine + phosphate in the cytoplasm. threonine synthase (EC 4.2.3.1), encoded by RHTO_03928. Included by getModelFromHomology
- 1.04362 prot_M7X7J9 + L-threonine => 2-oxobutanoate + ammonium in the cytoplasm. L-threonine deaminase (EC 4.3.1.17, 4.3.1.19), encoded by RHTO_04169. Included by getModelFromHomology
- 0.304154 prot_M7WP57 + L-threonine => acetaldehyde + L-glycine in the cytoplasm. threonine aldolase (EC 4.1.2.48), encoded by RHTO_04175. Included by getModelFromHomology
- 0.279503 prot_M7WFL8 + L-threonine => acetaldehyde + L-glycine in the cytoplasm. threonine aldolase (EC 4.1.2.48), encoded by RHTO_05159. Included by getModelFromHomology
- 0.695871 prot_M7WL24 + H+ + L-aspartate 4-semialdehyde + NADPH => L-homoserine + NADP(+) in the cytoplasm. homoserine dehydrogenase (NADP) (EC 1.1.1.3), encoded by RHTO_05802. Included by getModelFromHomology
- 0.205184 prot_M7XLS3 + H+ + ornithine => CO2 + putrescine in the cytoplasm. ornithine decarboxylase (EC 4.1.1.17), encoded by RHTO_05034. Included by getModelFromHomology
- 0.0187317 prot_M7X7J9 + L-serine => ammonium + pyruvate in the cytoplasm. L-serine deaminase (EC 4.3.1.17, 4.3.1.19), encoded by RHTO_04169. Included by getModelFromHomology
- 0.437841 prot_M7X7Q0 + 1-C-(indol-3-yl)glycerol 3-phosphate + L-serine => glyceraldehyde 3-phosphate + H2O + L-tryptophan in the cytoplasm. tryptophan synthase (indoleglycerol phosphate) (EC 4.2.1.20), encoded by RHTO_04214. Included by getModelFromHomology
- 0.0692247 prot_M7WTN9 + 2-methylbutanal + H+ + NADPH => 2-methylbutanol + NADP(+) in the cytoplasm. aldehyde dehydrogenase (2-methylbutanol, NADP) (EC 1.1.1.-, 1.1.1.2), encoded by RHTO_01922. Included by getModelFromHomology
- 0.0712008 prot_M7XCG4 + 2-methylbutanal + H+ + NADPH => 2-methylbutanol + NADP(+) in the cytoplasm. aldehyde dehydrogenase (2-methylbutanol, NADP) (EC 1.1.1.-, 1.1.1.2), encoded by RHTO_01930. Included by getModelFromHomology
- 0.0636375 prot_M7X8C7 + 2-methylbutanal + H+ + NADPH => 2-methylbutanol + NADP(+) in the cytoplasm. aldehyde dehydrogenase (2-methylbutanol, NADP) (EC 1.1.1.-, 1.1.1.2), encoded by RHTO_03963. Included by getModelFromHomology
- 0.0627286 prot_M7X3P9 + 2-methylbutanal + H+ + NADPH => 2-methylbutanol + NADP(+) in the cytoplasm. aldehyde dehydrogenase (2-methylbutanol, NADP) (EC 1.1.1.-, 1.1.1.2), encoded by RHTO_06555. Included by getModelFromHomology
- 0.0681224 prot_M7X080 + 2-methylbutanal + H+ + NADPH => 2-methylbutanol + NADP(+) in the cytoplasm. aldehyde dehydrogenase (2-methylbutanol, NADP) (EC 1.1.1.-, 1.1.1.2), encoded by RHTO_07249. Included by getModelFromHomology
- 0.0686973 prot_M7XS16 + 2-methylbutanal + H+ + NADPH => 2-methylbutanol + NADP(+) in the cytoplasm. aldehyde dehydrogenase (2-methylbutanol, NADP) (EC 1.1.1.-, 1.1.1.2), encoded by RHTO_07889. Included by getModelFromHomology
- 0.00471197 prot_M7X195 + H2O + L-histidinol phosphate => L-histidinol + phosphate in the cytoplasm. histidinol-phosphatase (EC 3.1.3.15), encoded by RHTO_06924. Included by getModelFromHomology
- 0.382984 prot_M7X7L3 + H2O + L-histidinol + 2 NAD => 3 H+ + L-histidine + 2 NADH in the cytoplasm. histidinol dehydrogenase (EC 1.1.1.23, 3.5.4.19, 3.6.1.31), encoded by RHTO_00518. Included by getModelFromHomology
- 0.690636 prot_M7WMU5 + 0.135686 prot_M7WTF8 + ATP + H+ + L-2-aminoadipate + NADPH => AMP + diphosphate + L-allysine + NADP(+) in the cytoplasm. L-aminoadipate-semialdehyde dehydrogenase (NADPH) (EC 1.2.1.31, 1.2.1.95, 2.7.8.7), encoded by RHTO_01494 and RHTO_06911. Identified by MENECO to produce biomass components
- 0.115095 prot_M7XQ28 + ATP + shikimate => 3-phosphoshikimic acid + ADP + H+ in the cytoplasm. shikimate kinase (EC 1.1.1.25, 2.5.1.19, 2.7.1.71, 4.2.1.10, 4.2.3.4), encoded by RHTO_01057. Included by getModelFromHomology
- 0.0610082 prot_M7XHN3 + D-mannose 6-phosphate => D-mannose 1-phosphate in the cytoplasm. phosphomannomutase (reversible) (EC 5.4.2.8), encoded by RHTO_04193. Included by getModelFromHomology
- 0.0567948 prot_M7WK31 + D-mannose 1-phosphate + GTP + H+ => diphosphate + GDP-alpha-D-mannose in the cytoplasm. mannose-1-phosphate guanylyltransferase (EC 2.7.7.13), encoded by RHTO_02463. Included by getModelFromHomology
- 1.87045 prot_M7XHN3 + D-mannose 1-phosphate => D-mannose 6-phosphate in the cytoplasm. phosphomannomutase (EC 5.4.2.8), encoded by RHTO_04193. Included by getModelFromHomology
- 0.042389 prot_M7WYL9 + D-glucose 6-phosphate => D-glucose 1-phosphate in the cytoplasm. phosphoglucomutase (EC 5.4.2.2), encoded by RHTO_07820. Included by getModelFromHomology
- 0.042389 prot_M7WYL9 + D-glucose 1-phosphate => D-glucose 6-phosphate in the cytoplasm. phosphoglucomutase (reversible) (EC 5.4.2.2), encoded by RHTO_07820. Included by getModelFromHomology
- 0.0713977 prot_M7WK86 + alpha-D-ribose 1-phosphate(2-) + guanine => guanosine + phosphate in the cytoplasm. guanosine phosphorylase (reversible) (EC 2.4.2.1), encoded by RHTO_05997. Included by getModelFromHomology
- 0.0128777 prot_M7WK86 + guanosine + phosphate => alpha-D-ribose 1-phosphate(2-) + guanine in the cytoplasm. guanosine phosphorylase (EC 2.4.2.1), encoded by RHTO_05997. Included by getModelFromHomology
- 0.0888255 prot_M7WK86 + alpha-D-ribose 1-phosphate(2-) + hypoxanthine => inosine + phosphate in the cytoplasm. inosine phosphorylase (reversible) (EC 2.4.2.1), encoded by RHTO_05997. Included by getModelFromHomology
- 0.000402887 prot_M7WK86 + inosine + phosphate => alpha-D-ribose 1-phosphate(2-) + hypoxanthine in the cytoplasm. inosine phosphorylase (EC 2.4.2.1), encoded by RHTO_05997. Included by getModelFromHomology
- 0.00117417 prot_M7XCG4 + 3-methylbutanal + H+ + NADPH => isoamylol + NADP(+) in the cytoplasm. aldehyde dehydrogenase (isoamyl alcohol, NADP) (EC 1.1.1.2), encoded by RHTO_01930. Included by getModelFromHomology
- 0.0011234 prot_M7X080 + 3-methylbutanal + H+ + NADPH => isoamylol + NADP(+) in the cytoplasm. aldehyde dehydrogenase (isoamyl alcohol, NADP) (EC 1.1.1.2), encoded by RHTO_07249. Included by getModelFromHomology
- 0.00113288 prot_M7XS16 + 3-methylbutanal + H+ + NADPH => isoamylol + NADP(+) in the cytoplasm. aldehyde dehydrogenase (isoamyl alcohol, NADP) (EC 1.1.1.2), encoded by RHTO_07889. Included by getModelFromHomology
- 11.523 prot_M7WL18 + 2 acetyl-CoA => acetoacetyl-CoA + CoA in the cytoplasm. acetyl-CoA C-acetyltransferase (EC 2.3.1.9), encoded by RHTO_02048. Included by getModelFromHomology
- 3.22669 prot_M7XBA0 + acetoacetyl-CoA + acetyl-CoA + H2O => 3-hydroxy-3-methylglutaryl-CoA + CoA + H+ in the cytoplasm. hydroxymethylglutaryl CoA synthase (EC 2.3.3.10), encoded by RHTO_02305. Included by getModelFromHomology
- 169.663 prot_M7XI04 + 3-hydroxy-3-methylglutaryl-CoA + 2 H+ + 2 NADPH => (R)-mevalonate + CoA + 2 NADP(+) in the cytoplasm. hydroxymethylglutaryl CoA reductase (EC 1.1.1.34), encoded by RHTO_04045. Included by getModelFromHomology
- 0.175344 prot_M7WT61 + (R)-mevalonate + ATP => (R)-5-phosphomevalonic acid + ADP + H+ in the cytoplasm. mevalonate kinase (atp) (EC 2.7.1.36), encoded by RHTO_02122. Identified by MENECO to produce biomass components
- 4.33203 prot_M7WL39 + (R)-5-phosphomevalonic acid + ATP => (R)-5-diphosphomevalonic acid + ADP in the cytoplasm. phosphomevalonate kinase (EC 2.7.4.2), encoded by RHTO_02073. Included by getModelFromHomology
- 2.1 prot_M7X109 + (R)-5-diphosphomevalonic acid + ATP => ADP + CO2 + isopentenyl diphosphate + phosphate in the cytoplasm. mevalonate pyrophoshate decarboxylase (EC 4.1.1.33), encoded by RHTO_06005. Included by getModelFromHomology
- 0.333632 prot_M7WUP1 + isopentenyl diphosphate + prenyl diphosphate(3-) => diphosphate + geranyl diphosphate in the cytoplasm. dimethylallyltranstransferase (EC 2.5.1.1, 2.5.1.10), encoded by RHTO_01660. Included by getModelFromHomology
- 0.256935 prot_M7WUP1 + geranyl diphosphate + isopentenyl diphosphate => farnesyl diphosphate + diphosphate in the cytoplasm. geranyltranstransferase (EC 2.5.1.1, 2.5.1.10), encoded by RHTO_01660. Included by getModelFromHomology
- 0.335995 prot_M7WR53 + farnesyl diphosphate + isopentenyl diphosphate => geranylgeranyl diphosphate + diphosphate in the cytoplasm. farnesyltranstransferase (EC 2.5.1.-, 2.5.1.1, 2.5.1.10, 2.5.1.29), encoded by RHTO_02504. Included by getModelFromHomology
- 4.78603 prot_M7WJI1 + 2 farnesyl diphosphate + H+ + NADPH => 2 diphosphate + NADP(+) + squalene in the cytoplasm. squalene synthase (EC 2.5.1.21), encoded by RHTO_02590. Included by getModelFromHomology
- 0.000269537 prot_M7WMC4 + isopentenyl diphosphate => prenyl diphosphate(3-) in the cytoplasm. isopentenyl-diphosphate D-isomerase (EC 5.3.3.2), encoded by RHTO_05138. Included by getModelFromHomology
- 0.000269537 prot_M7WMC4 + prenyl diphosphate(3-) => isopentenyl diphosphate in the cytoplasm. isopentenyl-diphosphate D-isomerase (reversible) (EC 5.3.3.2), encoded by RHTO_05138. Included by getModelFromHomology
- 0.184002 prot_M7WT61 + (R)-mevalonate + CTP => (R)-5-phosphomevalonic acid + CDP + H+ in the cytoplasm. mevalonate kinase (ctp) (EC 2.7.1.36), encoded by RHTO_02122. Identified by MENECO to produce biomass components
- 0.00219664 prot_M7XZ23 + ATP + CDP => ADP + CTP in the cytoplasm. nucleoside diphosphate kinase (EC 2.7.4.6), encoded by RHTO_03292. Included by getModelFromHomology
- 0.184002 prot_M7WT61 + (R)-mevalonate + GTP => (R)-5-phosphomevalonic acid + GDP + H+ in the cytoplasm. mevalonate kinase (gtp) (EC 2.7.1.36), encoded by RHTO_02122. Identified by MENECO to produce biomass components
- 0.184002 prot_M7WT61 + (R)-mevalonate + UTP => (R)-5-phosphomevalonic acid + H+ + UDP in the cytoplasm. mevalonate kinase (UTP) (EC 2.7.1.36), encoded by RHTO_02122. Identified by MENECO to produce biomass components
- 1.63406 prot_M7WSJ0 + 5.54905 prot_M7XLR4 + acetyl-CoA + ATP + bicarbonate => ADP + H+ + malonyl-CoA + phosphate in the cytoplasm. acetyl-CoA carboxylase, reaction (EC 6.3.4.14), encoded by RHTO_02161 and RHTO_02004. Identified from homology to Yarrowia lipolytica
- 0.104648 prot_M7WMR9 + acetyl-CoA + glyoxylate + H2O => (S)-malate + CoA + H+ in the cytoplasm. malate synthase (EC 2.3.3.9), encoded by RHTO_01459. Included by getModelFromHomology
- 0.100005 prot_M7WS43 [cytoplasm] + D-erythrose 4-phosphate [mitochondrion] + H2O [mitochondrion] + phosphoenolpyruvate [mitochondrion] => 7-phospho-2-dehydro-3-deoxy-D-arabino-heptonic acid [mitochondrion] + phosphate [mitochondrion]. 2-deoxy-D-arabino-heptulosonate 7-phosphate synthetase (EC 2.5.1.54), encoded by RHTO_02272. Included by getModelFromHomology
- 0.0911293 prot_M7XJ78 [cytoplasm] + D-erythrose 4-phosphate [mitochondrion] + H2O [mitochondrion] + phosphoenolpyruvate [mitochondrion] => 7-phospho-2-dehydro-3-deoxy-D-arabino-heptonic acid [mitochondrion] + phosphate [mitochondrion]. 2-deoxy-D-arabino-heptulosonate 7-phosphate synthetase (EC 2.5.1.54), encoded by RHTO_03757. Included by getModelFromHomology
- 0.33587 prot_M7WCK1 [cytoplasm] + 0.688593 prot_M7WQ70 [cytoplasm] + 0.66275 prot_M7X6A5 [cytoplasm] + 0.367604 prot_M7X6D9 [cytoplasm] + 0.362778 prot_M7XFB7 [cytoplasm] + 0.353898 prot_M7XIZ5 [cytoplasm] + 0.27926 prot_M7XNY3 [cytoplasm] + 2-hexaprenyl-6-methoxyphenol [mitochondrion] + oxygen [mitochondrion] => 2-hexaprenyl-6-methoxy-1,4-benzoquinone [mitochondrion] + H2O [mitochondrion]. 2-hexaprenyl-6-methoxyphenol monooxygenase (EC 1.14.13.-, 2.1.1.114, 2.1.1.201, 2.1.1.64, 2.7.-.-), encoded by RHTO_06687 and RHTO_03730 and RHTO_05146 and RHTO_00339 and RHTO_06918 and RHTO_00813 and RHTO_01107. Identified from homology, manual curation
- 0.312522 prot_M7WCK1 [cytoplasm] + 0.640725 prot_M7WQ70 [cytoplasm] + 0.616679 prot_M7X6A5 [cytoplasm] + 0.34205 prot_M7X6D9 [cytoplasm] + 0.33756 prot_M7XFB7 [cytoplasm] + 0.329296 prot_M7XIZ5 [cytoplasm] + 0.259847 prot_M7XNY3 [cytoplasm] + 2-hexaprenyl-6-methoxy-1,4-benzoquinone [mitochondrion] + S-adenosyl-L-methionine [mitochondrion] => 2-hexaprenyl-6-methoxy-3-methyl-1,4-benzoquinone [mitochondrion] + H+ [mitochondrion] + S-adenosyl-L-homocysteine [mitochondrion]. 2-hexaprenyl-6-methoxy-1,4-benzoquinone methyltransferase (EC 1.14.13.-, 2.1.1.114, 2.1.1.201, 2.1.1.64, 2.7.-.-), encoded by RHTO_06687 and RHTO_03730 and RHTO_05146 and RHTO_00339 and RHTO_06918 and RHTO_00813 and RHTO_01107. Identified from homology, manual curation
- 0.303475 prot_M7WCK1 [cytoplasm] + 0.622178 prot_M7WQ70 [cytoplasm] + 0.598827 prot_M7X6A5 [cytoplasm] + 0.332148 prot_M7X6D9 [cytoplasm] + 0.327788 prot_M7XFB7 [cytoplasm] + 0.319764 prot_M7XIZ5 [cytoplasm] + 0.252325 prot_M7XNY3 [cytoplasm] + 2-hexaprenyl-6-methoxy-3-methyl-1,4-benzoquinone [mitochondrion] + H+ [mitochondrion] + NADH [mitochondrion] + oxygen [mitochondrion] => 2-hexaprenyl-5-hydroxy-6-methoxy-3-methyl-1,4-benzoquinone [mitochondrion] + H2O [mitochondrion] + NAD [mitochondrion]. quinone oxidoreductase (EC 1.14.13.-, 2.1.1.114, 2.1.1.201, 2.1.1.64, 2.7.-.-), encoded by RHTO_06687 and RHTO_03730 and RHTO_05146 and RHTO_00339 and RHTO_06918 and RHTO_00813 and RHTO_01107. Identified from homology, manual curation
- 0.268952 prot_M7WCK1 [cytoplasm] + 0.551399 prot_M7WQ70 [cytoplasm] + 0.530705 prot_M7X6A5 [cytoplasm] + 0.294363 prot_M7X6D9 [cytoplasm] + 0.290499 prot_M7XFB7 [cytoplasm] + 0.283388 prot_M7XIZ5 [cytoplasm] + 0.223621 prot_M7XNY3 [cytoplasm] + 2-hexaprenyl-5-hydroxy-6-methoxy-3-methyl-1,4-benzoquinone [mitochondrion] + H+ [mitochondrion] + S-adenosyl-L-methionine [mitochondrion] => S-adenosyl-L-homocysteine [mitochondrion] + ubiquinol-6 [mitochondrion]. hexaprenyldihydroxybenzoate methyltransferase (EC 1.14.13.-, 2.1.1.114, 2.1.1.201, 2.1.1.64, 2.7.-.-), encoded by RHTO_06687 and RHTO_03730 and RHTO_05146 and RHTO_00339 and RHTO_06918 and RHTO_00813 and RHTO_01107. Identified from homology, manual curation
- 0.0106978 prot_M7WQ90 [cytoplasm] + (2S)-2-isopropyl-3-oxosuccinate [mitochondrion] + H+ [mitochondrion] => 4-methyl-2-oxopentanoate [mitochondrion] + CO2 [mitochondrion]. 2-oxo-4-methyl-3-carboxypentanoate decarboxylation (EC 2.6.1.42), encoded by RHTO_08045. Included by getModelFromHomology
- 0.0123 prot_M7WQ90 [cytoplasm] + 4-methyl-2-oxopentanoate [mitochondrion] + L-glutamate [mitochondrion] => 2-oxoglutarate [mitochondrion] + L-leucine [mitochondrion]. leucine transaminase (reversible) (EC 2.6.1.42), encoded by RHTO_08045. Included by getModelFromHomology
- 0.0123 prot_M7WQ90 [cytoplasm] + 2-oxoglutarate [mitochondrion] + L-isoleucine [mitochondrion] => (S)-3-methyl-2-oxopentanoate [mitochondrion] + L-glutamate [mitochondrion]. isoleucine transaminase (EC 2.6.1.42), encoded by RHTO_08045. Included by getModelFromHomology
- 0.0123 prot_M7WQ90 [cytoplasm] + (S)-3-methyl-2-oxopentanoate [mitochondrion] + L-glutamate [mitochondrion] => 2-oxoglutarate [mitochondrion] + L-isoleucine [mitochondrion]. isoleucine transaminase (reversible) (EC 2.6.1.42), encoded by RHTO_08045. Included by getModelFromHomology
- 0.0405685 prot_M7XQ01 [cytoplasm] + 2-oxoglutarate [mitochondrion] + erythro-4-hydroxy-L-glutamic acid [mitochondrion] => 4-hydroxy-2-oxoglutarate [mitochondrion] + L-glutamate [mitochondrion]. L-erythro-4-hydroxyglutamate:2-oxoglutarate aminotransferase (EC 2.6.1.1), encoded by RHTO_01027. Included by getModelFromHomology
- 9.61434 prot_M7XJ70 [cytoplasm] + 2-acetamido-5-oxopentanoate [mitochondrion] + L-glutamate [mitochondrion] => 2-oxoglutarate [mitochondrion] + N(2)-acetyl-L-ornithine [mitochondrion]. acteylornithine transaminase (EC 2.6.1.11), encoded by RHTO_07003. Included by getModelFromHomology
- 0.0147244 prot_M7WQ90 [cytoplasm] + 2-oxoglutarate [mitochondrion] + L-leucine [mitochondrion] => 4-methyl-2-oxopentanoate [mitochondrion] + L-glutamate [mitochondrion]. leucine transaminase (EC 2.6.1.42), encoded by RHTO_08045. Included by getModelFromHomology
- 0.0194971 prot_M7XQ01 [cytoplasm] + L-glutamate [mitochondrion] + oxaloacetate [mitochondrion] => 2-oxoglutarate [mitochondrion] + L-aspartate [mitochondrion]. aspartate transaminase (EC 2.6.1.1), encoded by RHTO_01027. Included by getModelFromHomology
- 0.0218152 prot_M7WKF8 [cytoplasm] + 0.0224589 prot_M7WR40 [cytoplasm] + 0.0490502 prot_M7XGI7 [cytoplasm] + 2-oxoglutarate [mitochondrion] + H+ [mitochondrion] + lipoamide [mitochondrion] => CO2 [mitochondrion] + S(8)-succinyldihydrolipoamide [mitochondrion]. oxoglutarate dehydrogenase (lipoamide) (EC 1.2.4.2, 1.8.1.4, 2.3.1.61), encoded by RHTO_02312 and RHTO_07893 and RHTO_07860. Included by getModelFromHomology
- 0.153208 prot_M7WKF8 [cytoplasm] + 0.157729 prot_M7WR40 [cytoplasm] + 0.344479 prot_M7XGI7 [cytoplasm] + CoA [mitochondrion] + S(8)-succinyldihydrolipoamide [mitochondrion] => dihydrolipoamide [mitochondrion] + succinyl-CoA [mitochondrion]. oxoglutarate dehydrogenase (dihydrolipoamide S-succinyltransferase) (EC 1.2.4.2, 1.8.1.4, 2.3.1.61), encoded by RHTO_02312 and RHTO_07893 and RHTO_07860. Included by getModelFromHomology
- 0.0157487 prot_M7WKF8 [cytoplasm] + 0.0331856 prot_M7WPA9 [cytoplasm] + 0.0162134 prot_M7WR40 [cytoplasm] + dihydrolipoamide [mitochondrion] + NAD [mitochondrion] => H+ [mitochondrion] + lipoamide [mitochondrion] + NADH [mitochondrion]. glycine-cleavage complex (lipoamide) (EC 1.2.4.2, 1.4.4.2, 1.8.1.4, 2.1.2.10, 2.3.1.61), encoded by RHTO_02312 and RHTO_07893 and RHTO_04225. Included by getModelFromHomology